Organism: Caenorhabditis elegans
Category: Metabolite Pathway / Metabolic

Description:
A triglyceride (TG, triacylglycerol, TAG, or triacylglyceride) is an ester derived from glycerol and three fatty acids. Triglycerides are the main constituents of body fat in humans and other animals, as well as vegetable fat (Wikipedia). De novo biosynthesis of triglycerides is also known as the phosphatidic acid pathway. All membrane-localized enzymes are coloured dark green in the image. First, dihydroxyacetone phosphate (or glycerone phosphate) from glycolysis is used by the cytoplasmic enzyme glycerol-3-phosphate dehydrogenase [NAD(+)] to synthesize sn-glycerol 3-phosphate. Second, the mitochondrial outer membrane enzyme glycerol-3-phosphate acyltransferase esterifies an acyl-group to the sn-1 position of sn-glycerol 3-phosphate to form 1-acyl-sn-glycerol 3-phosphate (lysophosphatidic acid or LPA). The next three steps are localized to the endoplasmic reticulum membrane. The enzyme 1-acyl-sn-glycerol-3-phosphate acyltransferase converts LPA into phosphatidic acid (1,2-diacyl-sn-glycerol 3-phosphate) by esterifying an acyl-group to the sn-2 position of the glycerol backbone. Next, phosphatidate phosphatase catalyzes the conversion of phosphatidic acid into diacylglycerol. Last, the enzyme diacylglycerol O-acyltransferase synthesizes triacylglycerol from diacylglycerol and a fatty acyl-CoA.

Proteins:
Probable glycerol-3-phosphate dehydrogenase 2 (gpdh-2, P34517); O-acyltransferase (mboa-2, Q9NCE1); LiPIN (Mammalian lipodystrophy associated) homolog (lpin-1, Q9XXT5); Putative 1-acyl-sn-glycerol-3-phosphate acyltransferase acl-1 (acl-1, Q93841); Probable glycerol-3-phosphate acyltransferase, mitochondrial (acl-6, Q22949)

Metabolites:
Coenzyme A; DG(20:0/20:5(5Z,8Z,11Z,14Z,17Z)/0:0); Dihydroxyacetone phosphate; Eicosanoyl-CoA; Eicosapentaenoyl-CoA; Glycerol 3-phosphate; Hydrogen Ion; LPA(20:0/0:0); NAD; NADH; PA(20:0/20:5(5Z,8Z,11Z,14Z,17Z)); Phosphate; TG(20:0/20:5(5Z,8Z,11Z,14Z,17Z)/20:5(5Z,8Z,11Z,14Z,17Z)); Water

Reactions:
1. NADH + Dihydroxyacetone phosphate + Hydrogen Ion => NAD + Glycerol 3-phosphate; catalyst: Glycerol-3-phosphate dehydrogenase [NAD(+)], cytoplasmic (gpdh-2)
2. Eicosanoyl-CoA + Glycerol 3-phosphate => Coenzyme A + LPA(20:0/0:0); catalyst: Probable glycerol-3-phosphate acyltransferase, mitochondrial (acl-6)
3. Transport: LPA(20:0/0:0) [Mitochondrial Outer Membrane] => LPA(20:0/0:0) [Endoplasmic Reticulum Membrane]
4. LPA(20:0/0:0) + Eicosapentaenoyl-CoA => Coenzyme A + PA(20:0/20:5(5Z,8Z,11Z,14Z,17Z)); catalyst: Putative 1-acyl-sn-glycerol-3-phosphate acyltransferase acl-1 (acl-1)
5. Water + PA(20:0/20:5(5Z,8Z,11Z,14Z,17Z)) => Phosphate + DG(20:0/20:5(5Z,8Z,11Z,14Z,17Z)/0:0); catalyst: LiPIN (Mammalian lipodystrophy associated) homolog (lpin-1)
6. Eicosapentaenoyl-CoA + DG(20:0/20:5(5Z,8Z,11Z,14Z,17Z)/0:0) => Coenzyme A + TG(20:0/20:5(5Z,8Z,11Z,14Z,17Z)/20:5(5Z,8Z,11Z,14Z,17Z)); catalyst: O-acyltransferase (mboa-2)

Linked pathways:
Glycolysis via Dihydroxyacetone phosphate

References:
PMID 8944226, PMID 28978773, PMID 26121959, PMID 7906398, PMID 9851916, PMID 11171173

Pathway: De Novo Triacylglycerol Biosynthesis TG(20:0/20:5(5Z,8Z,11Z,14Z,17Z)/20:5(5Z,8Z,11Z,14Z,17Z)) (SMP0086368, PW087387)